# Pyruvate metabolism - Mesorhizobium sp. NBSH29
KEGG pathway mesn00620
Organism: Mesorhizobium sp. NBSH29
Derived from the reference map by orthology, which does not show that the pathway is active here.
Only part of this genome's gene assignments is listed here.
Class: Metabolism > Carbohydrate metabolism

Reactions:
Phosphoenolpyruvate => Pyruvate. ATP + Pyruvate <=> ADP + Phosphoenolpyruvate (R00200, EC 2.7.1.40). Catalysed by pyruvate kinase: pyk (GA830_03060).
Acetate <=> Acetyl adenylate. ATP + Acetate <=> Diphosphate + Acetyl adenylate (R00316, EC 6.2.1.1). Catalysed by acetyl-CoA synthetase: acs (GA830_03245).
Acetyl adenylate <=> Acetyl-CoA. Acetyl adenylate + CoA <=> AMP + Acetyl-CoA (R00236, EC 6.2.1.1). Catalysed by acetyl-CoA synthetase: acs.
Pyruvate => Oxaloacetate. ATP + Pyruvate + HCO3- <=> ADP + Orthophosphate + Oxaloacetate (R00344, EC 6.4.1.1). Catalysed by pyruvate carboxylase: pyc (GA830_03565).
Acetyl-CoA => Malonyl-CoA. ATP + Acetyl-CoA + HCO3- <=> ADP + Orthophosphate + Malonyl-CoA (R00742, EC 6.4.1.2). Catalysed by acetyl-CoA carboxylase, biotin carboxylase subunit: accC (GA830_14720).
Phosphoenolpyruvate => Pyruvate. Nucleoside triphosphate + Pyruvate <=> NDP + Phosphoenolpyruvate (R02320, EC 2.7.1.40). Catalysed by pyruvate kinase: pyk.
(S)-Malate <=> Fumarate. (S)-Malate <=> Fumarate + H2O (R01082, EC 4.2.1.2). Catalysed by fumarate hydratase, class II: fumC (GA830_08880).
